AGORA2 Clostridium symbiosum WAL 14673: Vitamin B6 metabolism
Organism: Clostridium symbiosum WAL 14673
8 reactions and 25 genes.

- D-Erythrose 4-phosphate + H2O + NAD+ <=> 4-Phospho-D-erythronate + 2 H+ + NADH in the cytosol. Erythrose 4-phosphate dehydrogenase (EC 1.2.1.72), encoded by 742741.3.1741.peg.
- 4-Phospho-D-erythronate + NAD+ <=> H+ + NADH + 2-Oxo-3-hydroxy-4-phosphobutanoate in the cytosol. Erythronate 4-phosphate (4per) dehydrogenase (EC 1.1.1.290), encoded by 742741.3.1925_4.peg or 742741.3.2549_4.peg or 742741.3.2567_4.peg or 742741.3.31_4.peg or 742741.3.3304_4.peg or 742741.3.3323_4.peg or 742741.3.3666_4.peg or 742741.3.440_4.peg or 742741.3.4658_4.peg or 742741.3.478_4.peg or 742741.3.480_4.peg or 742741.3.590_4.peg or 742741.3.690_4.peg or 742741.3.694_4.peg or 742741.3.710_4.peg or 742741.3.838_4.peg.
- L-glutamate + 2-Oxo-3-hydroxy-4-phosphobutanoate <=> 2-Oxoglutarate + O-Phospho-4-hydroxy-L-threonine in the cytosol. O-Phospho-4-hydroxy-L-threonine:2-oxoglutarate aminotransferase (EC 2.6.1.52), encoded by 742741.3.837.peg.
- H2O + O-Phospho-4-hydroxy-L-threonine => 4-Hydroxy-L-threonine + phosphate in the cytosol. 4-Hydroxy-L-threonine synthase (EC 4.2.3.1), encoded by 742741.3.peg.778 and 742741.3.peg.779.
- NAD+ + O-Phospho-4-hydroxy-L-threonine <=> 2-Amino-3-oxo-4-phosphonooxybutyrate + H+ + NADH in the cytosol. NAD-dependent threonine 4-phosphate dehydrogenase (EC 1.1.1.262), encoded by 742741.3.942_7.peg.
- ATP + Pyridoxamine => ADP + H+ + Pyridoxamine 5-phosphate in the cytosol. Pyridoxamine Kinase (EC 2.7.1.35), encoded by 742741.3.peg.1123 or 742741.3.peg.3901.
- ATP + Pyridoxal => ADP + H+ + Pyridoxal 5-phosphate in the cytosol. Pyridoxal Kinase (EC 2.7.1.35), encoded by 742741.3.1123_11.peg or 742741.3.3901_11.peg.
- ATP + Pyridoxine => ADP + H+ + Pyridoxine 5-phosphate in the cytosol. Pyridoxine Kinase (EC 2.7.1.35), encoded by 742741.3.peg.1123 or 742741.3.peg.3901.